Cardiolipin Biosynthesis CL(i-15:0/i-16:0/i-17:0/a-21:0) (PW545794)

Organism: Mus musculus
Category: Metabolic
Propagated by homology from PW466075

Description
Cardiolipin (CL) is an important component of the inner mitochondrial membrane where it constitutes about 20% of the total lipid composition. It is essential for the optimal function of numerous enzymes that are involved in mitochondrial energy metabolism (Wikipedia). Cardiolipin biosynthesis occurs mainly in the mitochondria, but there also exists an alternative synthesis route for CDP-diacylglycerol that takes place in the endoplasmic reticulum. This second route may supplement this pathway. All membrane-localized enzymes are coloured dark green in the image. First, dihydroxyacetone phosphate (or glycerone phosphate) from glycolysis is used by the cytosolic enzyme glycerol-3-phosphate dehydrogenase [NAD(+)] to synthesize sn-glycerol 3-phosphate. Second, the mitochondrial outer membrane enzyme glycerol-3-phosphate acyltransferase esterifies an acyl-group to the sn-1 position of sn-glycerol 3-phosphate to form 1-acyl-sn-glycerol 3-phosphate (lysophosphatidic acid or LPA). Third, the enzyme 1-acyl-sn-glycerol-3-phosphate acyltransferase converts LPA into phosphatidic acid (PA or 1,2-diacyl-sn-glycerol 3-phosphate) by esterifying an acyl-group to the sn-2 position of the glycerol backbone. PA is then transferred to the inner mitochondrial membrane to continue cardiolipin synthesis. Fourth, magnesium-dependent phosphatidate cytidylyltransferase catalyzes the conversion of PA into CDP-diacylglycerol. Fifth, CDP-diacylglycerol--glycerol-3-phosphate 3-phosphatidyltransferase synthesizes phosphatidylglycerophosphate (PGP). Sixth, phosphatidylglycerophosphatase and protein-tyrosine phosphatase dephosphorylates PGP to form phosphatidylglycerol (PG). Last, cardiolipin synthase catalyzes the synthesis of cardiolipin by transferring a phosphatidyl group from a second CDP-diacylglycerol to PG. It requires a divalent metal cation cofactor.

Reactions among these elements
1. Dihydroxyacetone phosphate + NADH => Glycerol 3-phosphate + NAD; catalyst: Glycerol-3-phosphate dehydrogenase [NAD(+)], cytoplasmic (Gpd1)
2. Isopentadecanoyl-CoA + Glycerol 3-phosphate => Coenzyme A + LysoPA(i-15:0/0:0); catalyst: Glycerol-3-phosphate acyltransferase

Proteins
Glycerol-3-phosphate dehydrogenase [NAD(+)], cytoplasmic (Gpd1, P13707); Glycerol-3-phosphate dehydrogenase [NAD(+)], cytoplasmic (Gpd1, Q5DTS5); 1-Acyl-sn-glycerol-3-phosphate acyltransferase epsilon (Agpat5, Q9D1E8); 1-acyl-sn-glycerol-3-phosphate acyltransferase epsilon (Agpat5, Q8CGN6); Phosphatidate cytidylyltransferase 2 (Cds2, Q99L43); Phosphatidate cytidylyltransferase 2 (Cds2, Q6NSU1); CDP-diacylglycerol--glycerol-3-phosphate 3-phosphatidyltransferase, mitochondrial (Pgs1, Q8BHF7); CDP-diacylglycerol--glycerol-3-phosphate 3-phosphatidyltransferase, mitochondrial (Pgs1, Q8R4R7); Phosphatidylglycerophosphatase and protein-tyrosine phosphatase 1 (Ptpmt1, Q66GT5); Phosphatidylglycerophosphatase and protein-tyrosine phosphatase 1 (Ptpmt1, Q9D622); Glycerol-3-phosphate acyltransferase; Cardiolipin synthase

Genes in the diagram
Gpam, Crls1

Metabolites
CDP-DG(i-15:0/i-16:0); CDP-DG(i-17:0/a-21:0); Coenzyme A; Cytidine monophosphate; Cytidine triphosphate; Dihydroxyacetone phosphate; Glycerol 3-phosphate; Hydrogen Ion; Isohexadecanoyl-CoA; Isopentadecanoyl-CoA; LysoPA(i-15:0/0:0); NAD; NADH; PG(16:0/16:0); Phosphate; Pyrophosphate; Water